Glycolysis / Gluconeogenesis in Pseudomonas aeruginosa
Subsystem of Pseudomonas_aeruginosa_W45909_SEED_model (liaochen1988/Source_code_for_Pseudomonas_Metabolomics_Paper), a genome-scale metabolic model of Pseudomonas aeruginosa. It holds 22 reactions and 37 genes.
The model file names no subsystems; reactions are grouped by the subsystem or pathway that their identifiers have in BiGG, VMH, KEGG or MetaCyc, so a group may be only a fragment of its pathway.

- ATP + Oxaloacetate -> ADP + CO2 + Phosphoenolpyruvate in the cytosol_0. ATP oxaloacetate carboxy lyase transphosphorylatingphosphoenolpyruvate forming (EC 4.1.1.49), encoded by fig|287.6636.peg.3000 or fig|287.6636.peg.6048.
- Oxaloacetate + ITP <-> CO2 + Phosphoenolpyruvate + IDP in the cytosol_0. ITP oxaloacetate carboxy lyase adding ITP phosphoenolpyruvate forming (EC 4.1.1.32), encoded by fig|287.6636.peg.6183.
- ATP + Pyruvate <-> ADP + Phosphoenolpyruvate + H+ in the cytosol_0. ATP pyruvate 2 O phosphotransferase (EC 2.7.1.40), encoded by fig|287.6636.peg.5084 or fig|287.6636.peg.3879.
- 2-Phospho-D-glycerate <-> H2O + Phosphoenolpyruvate in the cytosol_0. 2 phospho D glycerate hydro lyase phosphoenolpyruvate forming (EC 4.2.1.11), encoded by fig|287.6636.peg.1404.
- Oxaloacetate + GTP -> CO2 + GDP + Phosphoenolpyruvate in the cytosol_0. GTP oxaloacetate carboxy lyase adding GTPphosphoenolpyruvate forming (EC 4.1.1.32), encoded by fig|287.6636.peg.6183.
- NAD + L-Lactate <-> NADH + Pyruvate + H+ in the cytosol_0. (S)-Lactate:NAD+ oxidoreductase (EC 1.1.1.27), encoded by (fig|287.6636.peg.5549 or fig|287.6636.peg.2894) or (fig|287.6636.peg.5549 or fig|287.6636.peg.2894).
- Pyruvate + TPP + H+ -> CO2 + 2-Hydroxyethyl-ThPP in the cytosol_0. pyruvate thiamin diphosphate acetaldehydetransferase decarboxylating (EC 1.2.4.1, 2.2.1.6, 4.1.1.1), encoded by (fig|287.6636.peg.5469 and fig|287.6636.peg.5470) or fig|287.6636.peg.5806.
- Lipoamide + 2-Hydroxyethyl-ThPP <-> TPP + S-Acetyldihydrolipoamide in the cytosol_0. 2-(alpha-Hydroxyethyl)thiamine diphosphate:lipoamide (EC 1.2.4.1), encoded by fig|287.6636.peg.5806.
- Acetyl-CoA + Dihydrolipoamide <-> CoA + S-Acetyldihydrolipoamide in the cytosol_0. acetyl-CoA:enzyme N6-(dihydrolipoyl)lysine S-acetyltransferase (EC 2.3.1.12), encoded by fig|287.6636.peg.5807 or fig|287.6636.peg.825.
- 2-Phospho-D-glycerate <-> 3-Phosphoglycerate in the cytosol_0. 2-Phospho-D-glycerate 2,3-phosphomutase (EC 5.4.2.1, 5.4.2.11, 5.4.2.12), encoded by fig|287.6636.peg.5924.
- ATP + 3-Phosphoglycerate <-> ADP + 1,3-Bisphospho-D-glycerate in the cytosol_0. ATP:3-phospho-D-glycerate 1-phosphotransferase (EC 2.7.2.3), encoded by fig|287.6636.peg.586.
- NAD + Phosphate + Glyceraldehyde3-phosphate <-> NADH + H+ + 1,3-Bisphospho-D-glycerate in the cytosol_0. D-Glyceraldehyde-3-phosphate:NAD+ oxidoreductase(phosphorylating) (EC 1.2.1.12, 1.2.1.59), encoded by fig|287.6636.peg.1903.
- H+ + 1,3-Bisphospho-D-glycerate <-> DPG in the cytosol_0. 3 phospho D glycerate 1 2 phosphomutase (EC 5.4.2.1, 5.4.2.4), encoded by fig|287.6636.peg.2179 or fig|287.6636.peg.6185.
- NADPH + H+ + 1,3-Bisphospho-D-glycerate -> NADP + Phosphate + Glyceraldehyde3-phosphate in the cytosol_0. D-Glyceraldehyde-3-phosphate:NADP+ oxidoreductase(phosphorylating) (EC 1.2.1.13, 1.2.1.59), encoded by fig|287.6636.peg.280.
- Glyceraldehyde3-phosphate <-> Glycerone-phosphate in the cytosol_0. D glyceraldehyde 3 phosphate aldose ketose isomerase (EC 5.3.1.1), encoded by fig|287.6636.peg.5526.
- NAD + Ethanol <-> NADH + H+ + Acetaldehyde in the cytosol_0. Ethanol:NAD+ oxidoreductase (EC 1.1.1.1, 1.1.1.71), encoded by (fig|287.6636.peg.6042 or fig|287.6636.peg.4231 or fig|287.6636.peg.3213 or fig|287.6636.peg.3341 or fig|287.6636.peg.3009 or fig|287.6636.peg.6294) or (fig|287.6636.peg.3009 or fig|287.6636.peg.6294 or fig|287.6636.peg.3341 or fig|287.6636.peg.4231 or fig|287.6636.peg.3213 or fig|287.6636.peg.6042).
- H2O + NAD + Acetaldehyde -> NADH + Acetate + 2 H+ in the cytosol_0. Acetaldehyde:NAD+ oxidoreductase (EC 1.2.1.3, 1.2.1.5), encoded by fig|287.6636.peg.3348 or fig|287.6636.peg.6174 or fig|287.6636.peg.961 or fig|287.6636.peg.387 or fig|287.6636.peg.3206 or fig|287.6636.peg.232 or fig|287.6636.peg.786.
- Glucose-1-phosphate <-> D-glucose-6-phosphate in the cytosol_0. alpha-D-Glucose 1-phosphate 1,6-phosphomutase (EC 5.4.2.2, 5.4.2.5), encoded by fig|287.6636.peg.6185.
- D-glucose-6-phosphate <-> beta-D-Glucose 6-phosphate in the cytosol_0. alpha-D-Glucose 6-phosphate ketol-isomerase (EC 5.1.3.15, 5.3.1.9), encoded by fig|287.6636.peg.5509.
- beta-D-Glucose 6-phosphate <-> D-fructose-6-phosphate in the cytosol_0. beta-D-Glucose 6-phosphate ketol-isomerase (EC 5.3.1.9), encoded by fig|287.6636.peg.5509.
- ATP + beta-D-Glucose <-> ADP + H+ + beta-D-Glucose 6-phosphate in the cytosol_0. ATP beta D glucose 6 phosphotransferase (EC 2.7.1.1, 2.7.1.2), encoded by fig|287.6636.peg.1905.
- D-Glucose <-> beta-D-Glucose in the cytosol_0. D glucose 1 epimerase (EC 5.1.3.3), encoded by fig|287.6636.peg.1913 or fig|287.6636.peg.6288.